One subsystem of Clostridium leptum DSM 753 (cgj-tang/MAMBO_MCMC_run), a genome-scale metabolic model of [Clostridium] leptum DSM 753: 5 reactions and 2 genes.
The model file names no subsystems; reactions are grouped by the subsystem or pathway that their identifiers have in BiGG, VMH, KEGG or MetaCyc, so a group may be only a fragment of its pathway.

1. 5aizc decarboxylase, EC 4.1.1.21
   5-amino-1-(5-phospho-D-ribosyl)imidazole-4-carboxylate + H+ => 5-amino-1-(5-phospho-D-ribosyl)imidazole + CO2  (cytosol)
   Genes: 0000000.0.peg.1610

2. R06605 (unclear reaction, KEGG)
   5-Hydroxy-2-oxo-4-ureido-2,5-dihydro-1H-imidazole-5-carboxylate + H+ => (R)-Allantoin + CO2  (cytosol)

3. 2-oxo-4-hydroxy-4-carboxy-5-ureidoimidazoline decarboxylase, EC 4.1.1.97
   5-Hydroxy-2-oxo-4-ureido-2,5-dihydro-1H-imidazole-5-carboxylate + H+ => Allantoin + CO2  (cytosol)

4. RE3352, EC 1.1.1.184
   5-Hydroxyisourate + H2O <=> Allantoin + CO2  (cytosol)

5. Xanthine phosphoribosyltransferase, reversible, EC 2.4.2.22, 2.4.2.8
   Diphosphate + Xanthosine 5'-phosphate <=> 5-Phospho-alpha-D-ribose 1-diphosphate + Xanthine  (cytosol)
   Genes: 0000000.0.peg.2011

Genes: 0000000.0.peg.1610, 0000000.0.peg.2011

Subsystem: Purine catabolism